AOryzifermentans (Anna-cell/mimeco): L-leucine degradation IV (Stickland reaction)
Organism: an organism or community that the file does not name
3 reactions and 1 gene.

1. L-Leucine:2-oxoglutarate aminotransferase (rxn00806_c0), EC 2.6.1.42
   2-Oxoglutarate + L-Leucine ⇌ L-Glutamate + 4MOP  (cytosol)
   Genes: WP_162870690.1

2. L-Valine:2-oxoglutarate aminotransferase (rxn00903_c0), EC 2.6.1.42
   2-Oxoglutarate + L-Valine ⇌ L-Glutamate + 3-Methyl-2-oxobutanoate  (cytosol)
   Genes: WP_162870690.1

3. L-Isoleucine:2-oxoglutarate aminotransferase (rxn01575_c0), EC 2.6.1.42
   2-Oxoglutarate + L-Isoleucine ⇌ L-Glutamate + 3MOP  (cytosol)
   Genes: WP_162870690.1